AGORA2 Blautia torques ERR1022357: Pyruvate metabolism
Organism: Blautia torques ERR1022357
19 reactions and 19 genes.

1. acetaldehyde dehydrogenase (acetylating) (ACALD), EC 1.2.1.10
   Acetaldehyde + CoA + NAD+ <-> Acetyl-CoA + H+ + NADH  (cytosol)
   Genes: ERR1022357.contigs.RAST.CDS.2736

2. Acetyl-CoA:carbon-dioxide ligase (ADP-forming) (ACCOACL), EC 6.4.1.2
   Acetyl-CoA + Carboxybiotin-carboxyl-carrier protein -> Holocarboxylase (biotin covalent bound to Lys residue of apoC) + Malonyl-CoA  (cytosol)
   Genes: (ERR1022357.contigs.RAST.CDS.1148 or ERR1022357.contigs.RAST.CDS.1995) and ERR1022357.contigs.RAST.CDS.1148

3. Pyruvate-flavodoxin oxidoreductase (EC 1.2.7.-) (POR4), EC 1.2.7.1
   Acetyl-CoA + CO2 + Reduced ferredoxin <-> CoA + Oxidized ferredoxin + H+ + Pyruvate  (cytosol)
   Genes: ERR1022357.contigs.RAST.CDS.1931

4. D-Lactate Dehydrogenase (LDH_D), EC 1.1.1.28
   D-lactate + NAD+ <-> H+ + NADH + Pyruvate  (cytosol)
   Genes: ERR1022357.contigs.RAST.CDS.635

5. pyruvate formate lyase (PFL), EC 2.3.1.54
   CoA + Pyruvate -> Acetyl-CoA + Formate  (cytosol)
   Genes: ERR1022357.contigs.RAST.CDS.2543 or ERR1022357.contigs.RAST.CDS.2544

6. phosphotransacetylase (PTAr), EC 2.3.1.8
   Acetyl-CoA + phosphate <-> Acetyl phosphate + CoA  (cytosol)
   Genes: ERR1022357.contigs.RAST.CDS.586

7. acetate kinase (ACKr), EC 2.7.2.1
   Acetate + ATP <-> Acetyl phosphate + ADP  (cytosol)
   Genes: ERR1022357.contigs.RAST.CDS.587

8. acylphosphatase (2) (ACYP_2), EC 3.6.1.7
   Acetyl phosphate + H2O -> Acetate + H+ + phosphate  (cytosol)
   Genes: ERR1022357.contigs.RAST.CDS.781

9. alcohol dehydrogenase (glycerol) (ALCD19), EC 1.1.1.1
   D-Glyceraldehyde + H+ + NADH <-> Glycerol + NAD+  (cytosol)
   Genes: ERR1022357.contigs.RAST.CDS.2736 or ERR1022357.contigs.RAST.CDS.1368

10. alcohol dehydrogenase (butanol) (ALCD4), EC 1.1.1.-
   butanol + NAD+ <-> Butanal + H+ + NADH  (cytosol)
   Genes: (ERR1022357.contigs.RAST.CDS.2620 or ERR1022357.contigs.RAST.CDS.2184) and unknown gene

11. L-Lactate dehydrogenase, irreversible (L_LACD)
   2 Ferricytochrome c + L-lactate -> 2 Ferrocytochrome C + 2 H+ + Pyruvate  (cytosol)
   Genes: ERR1022357.contigs.RAST.CDS.1796

12. L-Lactate dehydrogenase (ubiquinone) (L_LACD2), EC 1.1.2.3
   L-lactate + Ubiquinone-8 -> Pyruvate + Ubiquinol-8  (cytosol)
   Genes: ERR1022357.contigs.RAST.CDS.1796

13. L-Lactate dehydrogenase (menaquinone) (L_LACD3), EC 1.1.2.3
   L-lactate + Menaquinone 8 -> Menaquinol 8 + Pyruvate  (cytosol)
   Genes: ERR1022357.contigs.RAST.CDS.1796

14. Malic Enzyme (NADP) (ME2), EC 1.1.1.40
   L-malate + NADP+ -> CO2 + NADPH + Pyruvate  (cytosol)
   Genes: ERR1022357.contigs.RAST.CDS.1838

15. Methylglyoxal Synthase (MGSA), EC 4.2.3.3
   Dihydroxyacetone phosphate -> methylglyoxal + phosphate  (cytosol)
   Genes: ERR1022357.contigs.RAST.CDS.1794 or ERR1022357.contigs.RAST.CDS.2293

16. Lactoylglutathione Lyase (LGTHL), EC 4.4.1.5
   Reduced glutathione + methylglyoxal -> (R)-S-lactoylglutathionate(1-)  (cytosol)
   Genes: ERR1022357.contigs.RAST.CDS.2131

17. Hydroxyacylglutathione Hydrolase (GLYOX), EC 3.1.2.6
   H2O + (R)-S-lactoylglutathionate(1-) -> Reduced glutathione + H+ + D-lactate  (cytosol)
   Genes: ERR1022357.contigs.RAST.CDS.1235

18. D-Lactate dehydrogenase irreversible (D_LACD), EC 1.1.2.4, 1.1.2.5
   2 Ferricytochrome c + D-lactate -> 2 Ferrocytochrome C + 2 H+ + Pyruvate  (cytosol)
   Genes: ERR1022357.contigs.RAST.CDS.635

19. D-lactate dehydrogenase (LDH_D2), EC 1.1.2.4
   D-lactate + Ubiquinone-8 -> Pyruvate + Ubiquinol-8  (cytosol)
   Genes: ERR1022357.contigs.RAST.CDS.635

Genes: ERR1022357.contigs.RAST.CDS.2736, ERR1022357.contigs.RAST.CDS.1148, ERR1022357.contigs.RAST.CDS.1995, ERR1022357.contigs.RAST.CDS.587, ERR1022357.contigs.RAST.CDS.781, ERR1022357.contigs.RAST.CDS.1368, ERR1022357.contigs.RAST.CDS.2620, ERR1022357.contigs.RAST.CDS.2184, ERR1022357.contigs.RAST.CDS.635, ERR1022357.contigs.RAST.CDS.1235, ERR1022357.contigs.RAST.CDS.2131, ERR1022357.contigs.RAST.CDS.1796, ERR1022357.contigs.RAST.CDS.1838, ERR1022357.contigs.RAST.CDS.1794, ERR1022357.contigs.RAST.CDS.2293, ERR1022357.contigs.RAST.CDS.2543, ERR1022357.contigs.RAST.CDS.2544, ERR1022357.contigs.RAST.CDS.1931, ERR1022357.contigs.RAST.CDS.586